ME_matrix_GlcAer_WT (opencobra/cobratoolbox): Reactions with no subsystem (part 247 of 494)
Organism: an organism or community that the file does not name
61636 reactions.

- 2167 H2O + rib_70_elo1_b3885_11_cplx -> 2167 EF-G.GDP + 2167 EF-Tu.GDP + 143 ala1_tRNA + 44 ala2_tRNA + 110 arg1_tRNA + 77 asn1_tRNA + 154 asp1_tRNA + 11 cysT_tRNA + 11 fmet_tRNA + 77 gln1_tRNA + 11 gln2_tRNA + 165 glu1_tRNA + 44 gly1_tRNA + 22 glyT_tRNA + 44 glyU_tRNA + 4334 H+ + 110 hisR_tRNA + 143 ile1_tRNA + 11 ile2_tRNA + 110 leu1_tRNA + 11 leu2_tRNA + 33 leuU_tRNA + 22 leuW_tRNA + 33 leuZ_tRNA + 77 lys1_tRNA + 44 met1_tRNA + 10890 mg2 + 132 phe1_tRNA + 4334 Phosphate + 66 pro1_tRNA + 11 pro2_tRNA + 11 proL_tRNA + rib_70_elo2_b3885_11_cplx + 11 ser1_tRNA + 11 ser2_tRNA + 22 ser3_tRNA + 11 serT_tRNA + 66 serV_tRNA + 66 thr1_tRNA + 22 thr3_tRNA + 33 trpT_tRNA + 66 tyr1_tRNA + 99 val1_tRNA + 22 val2_tRNA + 22 val3_tRNA. tl_elo_b3885_11_rib2, no gene assigned.
- 198 EF-G.GTP + 13 EF-Tu.GTP.ala1-tRNA + 4 EF-Tu.GTP.ala2-tRNA + 10 EF-Tu.GTP.arg1-tRNA + 7 EF-Tu.GTP.asn1-tRNA + 14 EF-Tu.GTP.asp1-tRNA + 2 EF-Tu.GTP.cysT-tRNA + 7 EF-Tu.GTP.gln1-tRNA + EF-Tu.GTP.gln2-tRNA + 15 EF-Tu.GTP.glu1-tRNA + 4 EF-Tu.GTP.gly1-tRNA + 2 EF-Tu.GTP.glyT-tRNA + 4 EF-Tu.GTP.glyU-tRNA + 10 EF-Tu.GTP.hisR-tRNA + 13 EF-Tu.GTP.ile1-tRNA + EF-Tu.GTP.ile2-tRNA + 10 EF-Tu.GTP.leu1-tRNA + EF-Tu.GTP.leu2-tRNA + 3 EF-Tu.GTP.leuU-tRNA + 2 EF-Tu.GTP.leuW-tRNA + 3 EF-Tu.GTP.leuZ-tRNA + 7 EF-Tu.GTP.lys1-tRNA + 4 EF-Tu.GTP.met1-tRNA + 12 EF-Tu.GTP.phe1-tRNA + 6 EF-Tu.GTP.pro1-tRNA + EF-Tu.GTP.pro2-tRNA + EF-Tu.GTP.proL-tRNA + EF-Tu.GTP.ser1-tRNA + EF-Tu.GTP.ser2-tRNA + 2 EF-Tu.GTP.ser3-tRNA + EF-Tu.GTP.serT-tRNA + 6 EF-Tu.GTP.serV-tRNA + 6 EF-Tu.GTP.thr1-tRNA + 2 EF-Tu.GTP.thr3-tRNA + 3 EF-Tu.GTP.trpT-tRNA + 6 EF-Tu.GTP.tyr1-tRNA + 9 EF-Tu.GTP.val1-tRNA + 2 EF-Tu.GTP.val2-tRNA + 2 EF-Tu.GTP.val3-tRNA + 990 mg2 + rib_ini_b3885_1 -> rib_70_elo1_b3885_1_cplx. tl_elo_b3885_1_rib1, no gene assigned.
- 197 H2O + rib_70_elo1_b3885_1_cplx -> 197 EF-G.GDP + 197 EF-Tu.GDP + 13 ala1_tRNA + 4 ala2_tRNA + 10 arg1_tRNA + 7 asn1_tRNA + 14 asp1_tRNA + cysT_tRNA + fmet_tRNA + 7 gln1_tRNA + gln2_tRNA + 15 glu1_tRNA + 4 gly1_tRNA + 2 glyT_tRNA + 4 glyU_tRNA + 394 H+ + 10 hisR_tRNA + 13 ile1_tRNA + ile2_tRNA + 10 leu1_tRNA + leu2_tRNA + 3 leuU_tRNA + 2 leuW_tRNA + 3 leuZ_tRNA + 7 lys1_tRNA + 4 met1_tRNA + 990 mg2 + 12 phe1_tRNA + 394 Phosphate + 6 pro1_tRNA + pro2_tRNA + proL_tRNA + rib_70_elo2_b3885_1_cplx + ser1_tRNA + ser2_tRNA + 2 ser3_tRNA + serT_tRNA + 6 serV_tRNA + 6 thr1_tRNA + 2 thr3_tRNA + 3 trpT_tRNA + 6 tyr1_tRNA + 9 val1_tRNA + 2 val2_tRNA + 2 val3_tRNA. tl_elo_b3885_1_rib2, no gene assigned.
- 990 EF-G.GTP + 65 EF-Tu.GTP.ala1-tRNA + 20 EF-Tu.GTP.ala2-tRNA + 50 EF-Tu.GTP.arg1-tRNA + 35 EF-Tu.GTP.asn1-tRNA + 70 EF-Tu.GTP.asp1-tRNA + 10 EF-Tu.GTP.cysT-tRNA + 35 EF-Tu.GTP.gln1-tRNA + 5 EF-Tu.GTP.gln2-tRNA + 75 EF-Tu.GTP.glu1-tRNA + 20 EF-Tu.GTP.gly1-tRNA + 10 EF-Tu.GTP.glyT-tRNA + 20 EF-Tu.GTP.glyU-tRNA + 50 EF-Tu.GTP.hisR-tRNA + 65 EF-Tu.GTP.ile1-tRNA + 5 EF-Tu.GTP.ile2-tRNA + 50 EF-Tu.GTP.leu1-tRNA + 5 EF-Tu.GTP.leu2-tRNA + 15 EF-Tu.GTP.leuU-tRNA + 10 EF-Tu.GTP.leuW-tRNA + 15 EF-Tu.GTP.leuZ-tRNA + 35 EF-Tu.GTP.lys1-tRNA + 20 EF-Tu.GTP.met1-tRNA + 60 EF-Tu.GTP.phe1-tRNA + 30 EF-Tu.GTP.pro1-tRNA + 5 EF-Tu.GTP.pro2-tRNA + 5 EF-Tu.GTP.proL-tRNA + 5 EF-Tu.GTP.ser1-tRNA + 5 EF-Tu.GTP.ser2-tRNA + 10 EF-Tu.GTP.ser3-tRNA + 5 EF-Tu.GTP.serT-tRNA + 30 EF-Tu.GTP.serV-tRNA + 30 EF-Tu.GTP.thr1-tRNA + 10 EF-Tu.GTP.thr3-tRNA + 15 EF-Tu.GTP.trpT-tRNA + 30 EF-Tu.GTP.tyr1-tRNA + 45 EF-Tu.GTP.val1-tRNA + 10 EF-Tu.GTP.val2-tRNA + 10 EF-Tu.GTP.val3-tRNA + 4950 mg2 + rib_ini_b3885_5 -> rib_70_elo1_b3885_5_cplx. tl_elo_b3885_5_rib1, no gene assigned.
- 985 H2O + rib_70_elo1_b3885_5_cplx -> 985 EF-G.GDP + 985 EF-Tu.GDP + 65 ala1_tRNA + 20 ala2_tRNA + 50 arg1_tRNA + 35 asn1_tRNA + 70 asp1_tRNA + 5 cysT_tRNA + 5 fmet_tRNA + 35 gln1_tRNA + 5 gln2_tRNA + 75 glu1_tRNA + 20 gly1_tRNA + 10 glyT_tRNA + 20 glyU_tRNA + 1970 H+ + 50 hisR_tRNA + 65 ile1_tRNA + 5 ile2_tRNA + 50 leu1_tRNA + 5 leu2_tRNA + 15 leuU_tRNA + 10 leuW_tRNA + 15 leuZ_tRNA + 35 lys1_tRNA + 20 met1_tRNA + 4950 mg2 + 60 phe1_tRNA + 1970 Phosphate + 30 pro1_tRNA + 5 pro2_tRNA + 5 proL_tRNA + rib_70_elo2_b3885_5_cplx + 5 ser1_tRNA + 5 ser2_tRNA + 10 ser3_tRNA + 5 serT_tRNA + 30 serV_tRNA + 30 thr1_tRNA + 10 thr3_tRNA + 15 trpT_tRNA + 30 tyr1_tRNA + 45 val1_tRNA + 10 val2_tRNA + 10 val3_tRNA. tl_elo_b3885_5_rib2, no gene assigned.
- 4913 EF-G.GTP + 340 EF-Tu.GTP.ala1-tRNA + 187 EF-Tu.GTP.ala2-tRNA + 204 EF-Tu.GTP.arg1-tRNA + 17 EF-Tu.GTP.argW-tRNA + 17 EF-Tu.GTP.argX-tRNA + 153 EF-Tu.GTP.asn1-tRNA + 187 EF-Tu.GTP.asp1-tRNA + 34 EF-Tu.GTP.cysT-tRNA + 68 EF-Tu.GTP.gln1-tRNA + 68 EF-Tu.GTP.gln2-tRNA + 153 EF-Tu.GTP.glu1-tRNA + 102 EF-Tu.GTP.gly1-tRNA + 17 EF-Tu.GTP.glyT-tRNA + 85 EF-Tu.GTP.glyU-tRNA + 34 EF-Tu.GTP.hisR-tRNA + 408 EF-Tu.GTP.ile1-tRNA + 238 EF-Tu.GTP.leu1-tRNA + 153 EF-Tu.GTP.leu2-tRNA + 204 EF-Tu.GTP.leuU-tRNA + 85 EF-Tu.GTP.leuW-tRNA + 68 EF-Tu.GTP.leuZ-tRNA + 170 EF-Tu.GTP.lys1-tRNA + 102 EF-Tu.GTP.met1-tRNA + 272 EF-Tu.GTP.phe1-tRNA + 68 EF-Tu.GTP.pro1-tRNA + 51 EF-Tu.GTP.pro2-tRNA + 34 EF-Tu.GTP.proL-tRNA + 51 EF-Tu.GTP.proM-tRNA + 102 EF-Tu.GTP.ser1-tRNA + 51 EF-Tu.GTP.ser3-tRNA + 34 EF-Tu.GTP.serT-tRNA + 119 EF-Tu.GTP.serV-tRNA + 136 EF-Tu.GTP.thr1-tRNA + 68 EF-Tu.GTP.thr2-tRNA + 17 EF-Tu.GTP.thr3-tRNA + 34 EF-Tu.GTP.thrU-tRNA + 187 EF-Tu.GTP.trpT-tRNA + 204 EF-Tu.GTP.tyr1-tRNA + 119 EF-Tu.GTP.val1-tRNA + 136 EF-Tu.GTP.val2-tRNA + 136 EF-Tu.GTP.val3-tRNA + 24565 mg2 + rib_ini_b3886_17 -> rib_70_elo1_b3886_17_cplx. tl_elo_b3886_17_rib1, no gene assigned.
- 4896 H2O + rib_70_elo1_b3886_17_cplx -> 4896 EF-G.GDP + 4896 EF-Tu.GDP + 340 ala1_tRNA + 187 ala2_tRNA + 204 arg1_tRNA + 17 argW_tRNA + 17 argX_tRNA + 153 asn1_tRNA + 187 asp1_tRNA + 34 cysT_tRNA + 17 fmet_tRNA + 68 gln1_tRNA + 68 gln2_tRNA + 153 glu1_tRNA + 102 gly1_tRNA + 17 glyT_tRNA + 85 glyU_tRNA + 9792 H+ + 34 hisR_tRNA + 408 ile1_tRNA + 238 leu1_tRNA + 153 leu2_tRNA + 204 leuU_tRNA + 85 leuW_tRNA + 68 leuZ_tRNA + 170 lys1_tRNA + 102 met1_tRNA + 24565 mg2 + 272 phe1_tRNA + 9792 Phosphate + 68 pro1_tRNA + 51 pro2_tRNA + 34 proL_tRNA + 34 proM_tRNA + rib_70_elo2_b3886_17_cplx + 102 ser1_tRNA + 51 ser3_tRNA + 34 serT_tRNA + 119 serV_tRNA + 136 thr1_tRNA + 68 thr2_tRNA + 17 thr3_tRNA + 34 thrU_tRNA + 187 trpT_tRNA + 204 tyr1_tRNA + 119 val1_tRNA + 136 val2_tRNA + 136 val3_tRNA. tl_elo_b3886_17_rib2, no gene assigned.
- 289 EF-G.GTP + 20 EF-Tu.GTP.ala1-tRNA + 11 EF-Tu.GTP.ala2-tRNA + 12 EF-Tu.GTP.arg1-tRNA + EF-Tu.GTP.argW-tRNA + EF-Tu.GTP.argX-tRNA + 9 EF-Tu.GTP.asn1-tRNA + 11 EF-Tu.GTP.asp1-tRNA + 2 EF-Tu.GTP.cysT-tRNA + 4 EF-Tu.GTP.gln1-tRNA + 4 EF-Tu.GTP.gln2-tRNA + 9 EF-Tu.GTP.glu1-tRNA + 6 EF-Tu.GTP.gly1-tRNA + EF-Tu.GTP.glyT-tRNA + 5 EF-Tu.GTP.glyU-tRNA + 2 EF-Tu.GTP.hisR-tRNA + 24 EF-Tu.GTP.ile1-tRNA + 14 EF-Tu.GTP.leu1-tRNA + 9 EF-Tu.GTP.leu2-tRNA + 12 EF-Tu.GTP.leuU-tRNA + 5 EF-Tu.GTP.leuW-tRNA + 4 EF-Tu.GTP.leuZ-tRNA + 10 EF-Tu.GTP.lys1-tRNA + 6 EF-Tu.GTP.met1-tRNA + 16 EF-Tu.GTP.phe1-tRNA + 4 EF-Tu.GTP.pro1-tRNA + 3 EF-Tu.GTP.pro2-tRNA + 2 EF-Tu.GTP.proL-tRNA + 3 EF-Tu.GTP.proM-tRNA + 6 EF-Tu.GTP.ser1-tRNA + 3 EF-Tu.GTP.ser3-tRNA + 2 EF-Tu.GTP.serT-tRNA + 7 EF-Tu.GTP.serV-tRNA + 8 EF-Tu.GTP.thr1-tRNA + 4 EF-Tu.GTP.thr2-tRNA + EF-Tu.GTP.thr3-tRNA + 2 EF-Tu.GTP.thrU-tRNA + 11 EF-Tu.GTP.trpT-tRNA + 12 EF-Tu.GTP.tyr1-tRNA + 7 EF-Tu.GTP.val1-tRNA + 8 EF-Tu.GTP.val2-tRNA + 8 EF-Tu.GTP.val3-tRNA + 1445 mg2 + rib_ini_b3886_1 -> rib_70_elo1_b3886_1_cplx. tl_elo_b3886_1_rib1, no gene assigned.
- 288 H2O + rib_70_elo1_b3886_1_cplx -> 288 EF-G.GDP + 288 EF-Tu.GDP + 20 ala1_tRNA + 11 ala2_tRNA + 12 arg1_tRNA + argW_tRNA + argX_tRNA + 9 asn1_tRNA + 11 asp1_tRNA + 2 cysT_tRNA + fmet_tRNA + 4 gln1_tRNA + 4 gln2_tRNA + 9 glu1_tRNA + 6 gly1_tRNA + glyT_tRNA + 5 glyU_tRNA + 576 H+ + 2 hisR_tRNA + 24 ile1_tRNA + 14 leu1_tRNA + 9 leu2_tRNA + 12 leuU_tRNA + 5 leuW_tRNA + 4 leuZ_tRNA + 10 lys1_tRNA + 6 met1_tRNA + 1445 mg2 + 16 phe1_tRNA + 576 Phosphate + 4 pro1_tRNA + 3 pro2_tRNA + 2 proL_tRNA + 2 proM_tRNA + rib_70_elo2_b3886_1_cplx + 6 ser1_tRNA + 3 ser3_tRNA + 2 serT_tRNA + 7 serV_tRNA + 8 thr1_tRNA + 4 thr2_tRNA + thr3_tRNA + 2 thrU_tRNA + 11 trpT_tRNA + 12 tyr1_tRNA + 7 val1_tRNA + 8 val2_tRNA + 8 val3_tRNA. tl_elo_b3886_1_rib2, no gene assigned.
- 2312 EF-G.GTP + 160 EF-Tu.GTP.ala1-tRNA + 88 EF-Tu.GTP.ala2-tRNA + 96 EF-Tu.GTP.arg1-tRNA + 8 EF-Tu.GTP.argW-tRNA + 8 EF-Tu.GTP.argX-tRNA + 72 EF-Tu.GTP.asn1-tRNA + 88 EF-Tu.GTP.asp1-tRNA + 16 EF-Tu.GTP.cysT-tRNA + 32 EF-Tu.GTP.gln1-tRNA + 32 EF-Tu.GTP.gln2-tRNA + 72 EF-Tu.GTP.glu1-tRNA + 48 EF-Tu.GTP.gly1-tRNA + 8 EF-Tu.GTP.glyT-tRNA + 40 EF-Tu.GTP.glyU-tRNA + 16 EF-Tu.GTP.hisR-tRNA + 192 EF-Tu.GTP.ile1-tRNA + 112 EF-Tu.GTP.leu1-tRNA + 72 EF-Tu.GTP.leu2-tRNA + 96 EF-Tu.GTP.leuU-tRNA + 40 EF-Tu.GTP.leuW-tRNA + 32 EF-Tu.GTP.leuZ-tRNA + 80 EF-Tu.GTP.lys1-tRNA + 48 EF-Tu.GTP.met1-tRNA + 128 EF-Tu.GTP.phe1-tRNA + 32 EF-Tu.GTP.pro1-tRNA + 24 EF-Tu.GTP.pro2-tRNA + 16 EF-Tu.GTP.proL-tRNA + 24 EF-Tu.GTP.proM-tRNA + 48 EF-Tu.GTP.ser1-tRNA + 24 EF-Tu.GTP.ser3-tRNA + 16 EF-Tu.GTP.serT-tRNA + 56 EF-Tu.GTP.serV-tRNA + 64 EF-Tu.GTP.thr1-tRNA + 32 EF-Tu.GTP.thr2-tRNA + 8 EF-Tu.GTP.thr3-tRNA + 16 EF-Tu.GTP.thrU-tRNA + 88 EF-Tu.GTP.trpT-tRNA + 96 EF-Tu.GTP.tyr1-tRNA + 56 EF-Tu.GTP.val1-tRNA + 64 EF-Tu.GTP.val2-tRNA + 64 EF-Tu.GTP.val3-tRNA + 11560 mg2 + rib_ini_b3886_8 -> rib_70_elo1_b3886_8_cplx. tl_elo_b3886_8_rib1, no gene assigned.
- 2304 H2O + rib_70_elo1_b3886_8_cplx -> 2304 EF-G.GDP + 2304 EF-Tu.GDP + 160 ala1_tRNA + 88 ala2_tRNA + 96 arg1_tRNA + 8 argW_tRNA + 8 argX_tRNA + 72 asn1_tRNA + 88 asp1_tRNA + 16 cysT_tRNA + 8 fmet_tRNA + 32 gln1_tRNA + 32 gln2_tRNA + 72 glu1_tRNA + 48 gly1_tRNA + 8 glyT_tRNA + 40 glyU_tRNA + 4608 H+ + 16 hisR_tRNA + 192 ile1_tRNA + 112 leu1_tRNA + 72 leu2_tRNA + 96 leuU_tRNA + 40 leuW_tRNA + 32 leuZ_tRNA + 80 lys1_tRNA + 48 met1_tRNA + 11560 mg2 + 128 phe1_tRNA + 4608 Phosphate + 32 pro1_tRNA + 24 pro2_tRNA + 16 proL_tRNA + 16 proM_tRNA + rib_70_elo2_b3886_8_cplx + 48 ser1_tRNA + 24 ser3_tRNA + 16 serT_tRNA + 56 serV_tRNA + 64 thr1_tRNA + 32 thr2_tRNA + 8 thr3_tRNA + 16 thrU_tRNA + 88 trpT_tRNA + 96 tyr1_tRNA + 56 val1_tRNA + 64 val2_tRNA + 64 val3_tRNA. tl_elo_b3886_8_rib2, no gene assigned.
- 144 EF-G.GTP + 10 EF-Tu.GTP.ala1-tRNA + 3 EF-Tu.GTP.ala2-tRNA + 10 EF-Tu.GTP.arg1-tRNA + EF-Tu.GTP.argX-tRNA + 5 EF-Tu.GTP.asn1-tRNA + 9 EF-Tu.GTP.asp1-tRNA + 2 EF-Tu.GTP.cysT-tRNA + 6 EF-Tu.GTP.gln1-tRNA + 4 EF-Tu.GTP.gln2-tRNA + 11 EF-Tu.GTP.glu1-tRNA + 9 EF-Tu.GTP.gly1-tRNA + 3 EF-Tu.GTP.glyT-tRNA + EF-Tu.GTP.glyU-tRNA + 4 EF-Tu.GTP.ile1-tRNA + 3 EF-Tu.GTP.leu1-tRNA + 3 EF-Tu.GTP.leu2-tRNA + 4 EF-Tu.GTP.leuU-tRNA + 3 EF-Tu.GTP.leuZ-tRNA + 4 EF-Tu.GTP.lys1-tRNA + 4 EF-Tu.GTP.met1-tRNA + 6 EF-Tu.GTP.phe1-tRNA + EF-Tu.GTP.pro1-tRNA + EF-Tu.GTP.proL-tRNA + EF-Tu.GTP.proM-tRNA + 2 EF-Tu.GTP.ser1-tRNA + EF-Tu.GTP.ser3-tRNA + EF-Tu.GTP.serT-tRNA + 4 EF-Tu.GTP.serV-tRNA + 4 EF-Tu.GTP.thr1-tRNA + 2 EF-Tu.GTP.thr3-tRNA + 2 EF-Tu.GTP.thrU-tRNA + EF-Tu.GTP.trpT-tRNA + 3 EF-Tu.GTP.tyr1-tRNA + 11 EF-Tu.GTP.val1-tRNA + 4 EF-Tu.GTP.val2-tRNA + EF-Tu.GTP.val3-tRNA + 720 mg2 + rib_ini_b3887_1 -> rib_70_elo1_b3887_1_cplx. tl_elo_b3887_1_rib1, no gene assigned.
- 143 H2O + rib_70_elo1_b3887_1_cplx -> 143 EF-G.GDP + 143 EF-Tu.GDP + 10 ala1_tRNA + 3 ala2_tRNA + 10 arg1_tRNA + argX_tRNA + 5 asn1_tRNA + 9 asp1_tRNA + 2 cysT_tRNA + fmet_tRNA + 6 gln1_tRNA + 4 gln2_tRNA + 11 glu1_tRNA + 9 gly1_tRNA + 3 glyT_tRNA + glyU_tRNA + 286 H+ + 4 ile1_tRNA + 3 leu1_tRNA + 3 leu2_tRNA + 4 leuU_tRNA + 3 leuZ_tRNA + 4 lys1_tRNA + 4 met1_tRNA + 720 mg2 + 6 phe1_tRNA + 286 Phosphate + pro1_tRNA + proL_tRNA + proM_tRNA + rib_70_elo2_b3887_1_cplx + 2 ser1_tRNA + ser3_tRNA + serT_tRNA + 4 serV_tRNA + 4 thr1_tRNA + 2 thr3_tRNA + 2 thrU_tRNA + trpT_tRNA + 3 tyr1_tRNA + 10 val1_tRNA + 4 val2_tRNA + val3_tRNA. tl_elo_b3887_1_rib2, no gene assigned.
- 576 EF-G.GTP + 40 EF-Tu.GTP.ala1-tRNA + 12 EF-Tu.GTP.ala2-tRNA + 40 EF-Tu.GTP.arg1-tRNA + 4 EF-Tu.GTP.argX-tRNA + 20 EF-Tu.GTP.asn1-tRNA + 36 EF-Tu.GTP.asp1-tRNA + 8 EF-Tu.GTP.cysT-tRNA + 24 EF-Tu.GTP.gln1-tRNA + 16 EF-Tu.GTP.gln2-tRNA + 44 EF-Tu.GTP.glu1-tRNA + 36 EF-Tu.GTP.gly1-tRNA + 12 EF-Tu.GTP.glyT-tRNA + 4 EF-Tu.GTP.glyU-tRNA + 16 EF-Tu.GTP.ile1-tRNA + 12 EF-Tu.GTP.leu1-tRNA + 12 EF-Tu.GTP.leu2-tRNA + 16 EF-Tu.GTP.leuU-tRNA + 12 EF-Tu.GTP.leuZ-tRNA + 16 EF-Tu.GTP.lys1-tRNA + 16 EF-Tu.GTP.met1-tRNA + 24 EF-Tu.GTP.phe1-tRNA + 4 EF-Tu.GTP.pro1-tRNA + 4 EF-Tu.GTP.proL-tRNA + 4 EF-Tu.GTP.proM-tRNA + 8 EF-Tu.GTP.ser1-tRNA + 4 EF-Tu.GTP.ser3-tRNA + 4 EF-Tu.GTP.serT-tRNA + 16 EF-Tu.GTP.serV-tRNA + 16 EF-Tu.GTP.thr1-tRNA + 8 EF-Tu.GTP.thr3-tRNA + 8 EF-Tu.GTP.thrU-tRNA + 4 EF-Tu.GTP.trpT-tRNA + 12 EF-Tu.GTP.tyr1-tRNA + 44 EF-Tu.GTP.val1-tRNA + 16 EF-Tu.GTP.val2-tRNA + 4 EF-Tu.GTP.val3-tRNA + 2880 mg2 + rib_ini_b3887_4 -> rib_70_elo1_b3887_4_cplx. tl_elo_b3887_4_rib1, no gene assigned.
- 572 H2O + rib_70_elo1_b3887_4_cplx -> 572 EF-G.GDP + 572 EF-Tu.GDP + 40 ala1_tRNA + 12 ala2_tRNA + 40 arg1_tRNA + 4 argX_tRNA + 20 asn1_tRNA + 36 asp1_tRNA + 8 cysT_tRNA + 4 fmet_tRNA + 24 gln1_tRNA + 16 gln2_tRNA + 44 glu1_tRNA + 36 gly1_tRNA + 12 glyT_tRNA + 4 glyU_tRNA + 1144 H+ + 16 ile1_tRNA + 12 leu1_tRNA + 12 leu2_tRNA + 16 leuU_tRNA + 12 leuZ_tRNA + 16 lys1_tRNA + 16 met1_tRNA + 2880 mg2 + 24 phe1_tRNA + 1144 Phosphate + 4 pro1_tRNA + 4 proL_tRNA + 4 proM_tRNA + rib_70_elo2_b3887_4_cplx + 8 ser1_tRNA + 4 ser3_tRNA + 4 serT_tRNA + 16 serV_tRNA + 16 thr1_tRNA + 8 thr3_tRNA + 8 thrU_tRNA + 4 trpT_tRNA + 12 tyr1_tRNA + 40 val1_tRNA + 16 val2_tRNA + 4 val3_tRNA. tl_elo_b3887_4_rib2, no gene assigned.
- 1152 EF-G.GTP + 80 EF-Tu.GTP.ala1-tRNA + 24 EF-Tu.GTP.ala2-tRNA + 80 EF-Tu.GTP.arg1-tRNA + 8 EF-Tu.GTP.argX-tRNA + 40 EF-Tu.GTP.asn1-tRNA + 72 EF-Tu.GTP.asp1-tRNA + 16 EF-Tu.GTP.cysT-tRNA + 48 EF-Tu.GTP.gln1-tRNA + 32 EF-Tu.GTP.gln2-tRNA + 88 EF-Tu.GTP.glu1-tRNA + 72 EF-Tu.GTP.gly1-tRNA + 24 EF-Tu.GTP.glyT-tRNA + 8 EF-Tu.GTP.glyU-tRNA + 32 EF-Tu.GTP.ile1-tRNA + 24 EF-Tu.GTP.leu1-tRNA + 24 EF-Tu.GTP.leu2-tRNA + 32 EF-Tu.GTP.leuU-tRNA + 24 EF-Tu.GTP.leuZ-tRNA + 32 EF-Tu.GTP.lys1-tRNA + 32 EF-Tu.GTP.met1-tRNA + 48 EF-Tu.GTP.phe1-tRNA + 8 EF-Tu.GTP.pro1-tRNA + 8 EF-Tu.GTP.proL-tRNA + 8 EF-Tu.GTP.proM-tRNA + 16 EF-Tu.GTP.ser1-tRNA + 8 EF-Tu.GTP.ser3-tRNA + 8 EF-Tu.GTP.serT-tRNA + 32 EF-Tu.GTP.serV-tRNA + 32 EF-Tu.GTP.thr1-tRNA + 16 EF-Tu.GTP.thr3-tRNA + 16 EF-Tu.GTP.thrU-tRNA + 8 EF-Tu.GTP.trpT-tRNA + 24 EF-Tu.GTP.tyr1-tRNA + 88 EF-Tu.GTP.val1-tRNA + 32 EF-Tu.GTP.val2-tRNA + 8 EF-Tu.GTP.val3-tRNA + 5760 mg2 + rib_ini_b3887_8 -> rib_70_elo1_b3887_8_cplx. tl_elo_b3887_8_rib1, no gene assigned.
- 1144 H2O + rib_70_elo1_b3887_8_cplx -> 1144 EF-G.GDP + 1144 EF-Tu.GDP + 80 ala1_tRNA + 24 ala2_tRNA + 80 arg1_tRNA + 8 argX_tRNA + 40 asn1_tRNA + 72 asp1_tRNA + 16 cysT_tRNA + 8 fmet_tRNA + 48 gln1_tRNA + 32 gln2_tRNA + 88 glu1_tRNA + 72 gly1_tRNA + 24 glyT_tRNA + 8 glyU_tRNA + 2288 H+ + 32 ile1_tRNA + 24 leu1_tRNA + 24 leu2_tRNA + 32 leuU_tRNA + 24 leuZ_tRNA + 32 lys1_tRNA + 32 met1_tRNA + 5760 mg2 + 48 phe1_tRNA + 2288 Phosphate + 8 pro1_tRNA + 8 proL_tRNA + 8 proM_tRNA + rib_70_elo2_b3887_8_cplx + 16 ser1_tRNA + 8 ser3_tRNA + 8 serT_tRNA + 32 serV_tRNA + 32 thr1_tRNA + 16 thr3_tRNA + 16 thrU_tRNA + 8 trpT_tRNA + 24 tyr1_tRNA + 80 val1_tRNA + 32 val2_tRNA + 8 val3_tRNA. tl_elo_b3887_8_rib2, no gene assigned.
- 6232 EF-G.GTP + 361 EF-Tu.GTP.ala1-tRNA + 152 EF-Tu.GTP.ala2-tRNA + 342 EF-Tu.GTP.arg1-tRNA + 19 EF-Tu.GTP.argU-tRNA + 57 EF-Tu.GTP.argX-tRNA + 133 EF-Tu.GTP.asn1-tRNA + 285 EF-Tu.GTP.asp1-tRNA + 38 EF-Tu.GTP.cysT-tRNA + 247 EF-Tu.GTP.gln1-tRNA + 95 EF-Tu.GTP.gln2-tRNA + 513 EF-Tu.GTP.glu1-tRNA + 342 EF-Tu.GTP.gly1-tRNA + 76 EF-Tu.GTP.glyT-tRNA + 114 EF-Tu.GTP.glyU-tRNA + 247 EF-Tu.GTP.hisR-tRNA + 323 EF-Tu.GTP.ile1-tRNA + 285 EF-Tu.GTP.leu1-tRNA + 57 EF-Tu.GTP.leu2-tRNA + 171 EF-Tu.GTP.leuU-tRNA + 76 EF-Tu.GTP.leuZ-tRNA + 228 EF-Tu.GTP.lys1-tRNA + 228 EF-Tu.GTP.met1-tRNA + 228 EF-Tu.GTP.phe1-tRNA + 114 EF-Tu.GTP.pro1-tRNA + 19 EF-Tu.GTP.pro2-tRNA + 76 EF-Tu.GTP.proL-tRNA + 114 EF-Tu.GTP.proM-tRNA + 19 EF-Tu.GTP.ser1-tRNA + 38 EF-Tu.GTP.ser3-tRNA + 38 EF-Tu.GTP.serT-tRNA + 152 EF-Tu.GTP.serV-tRNA + 152 EF-Tu.GTP.thr1-tRNA + 57 EF-Tu.GTP.thr2-tRNA + 152 EF-Tu.GTP.thr3-tRNA + 38 EF-Tu.GTP.thrU-tRNA + 114 EF-Tu.GTP.trpT-tRNA + 171 EF-Tu.GTP.tyr1-tRNA + 190 EF-Tu.GTP.val1-tRNA + 76 EF-Tu.GTP.val2-tRNA + 95 EF-Tu.GTP.val3-tRNA + 31160 mg2 + rib_ini_b3888_19 -> rib_70_elo1_b3888_19_cplx. tl_elo_b3888_19_rib1, no gene assigned.
- 6213 H2O + rib_70_elo1_b3888_19_cplx -> 6213 EF-G.GDP + 6213 EF-Tu.GDP + 361 ala1_tRNA + 152 ala2_tRNA + 342 arg1_tRNA + 19 argU_tRNA + 57 argX_tRNA + 133 asn1_tRNA + 285 asp1_tRNA + 38 cysT_tRNA + 19 fmet_tRNA + 247 gln1_tRNA + 95 gln2_tRNA + 494 glu1_tRNA + 342 gly1_tRNA + 76 glyT_tRNA + 114 glyU_tRNA + 12426 H+ + 247 hisR_tRNA + 323 ile1_tRNA + 285 leu1_tRNA + 57 leu2_tRNA + 171 leuU_tRNA + 76 leuZ_tRNA + 228 lys1_tRNA + 228 met1_tRNA + 31160 mg2 + 228 phe1_tRNA + 12426 Phosphate + 114 pro1_tRNA + 19 pro2_tRNA + 76 proL_tRNA + 114 proM_tRNA + rib_70_elo2_b3888_19_cplx + 19 ser1_tRNA + 38 ser3_tRNA + 38 serT_tRNA + 152 serV_tRNA + 152 thr1_tRNA + 57 thr2_tRNA + 152 thr3_tRNA + 38 thrU_tRNA + 114 trpT_tRNA + 171 tyr1_tRNA + 190 val1_tRNA + 76 val2_tRNA + 95 val3_tRNA. tl_elo_b3888_19_rib2, no gene assigned.
- 328 EF-G.GTP + 19 EF-Tu.GTP.ala1-tRNA + 8 EF-Tu.GTP.ala2-tRNA + 18 EF-Tu.GTP.arg1-tRNA + EF-Tu.GTP.argU-tRNA + 3 EF-Tu.GTP.argX-tRNA + 7 EF-Tu.GTP.asn1-tRNA + 15 EF-Tu.GTP.asp1-tRNA + 2 EF-Tu.GTP.cysT-tRNA + 13 EF-Tu.GTP.gln1-tRNA + 5 EF-Tu.GTP.gln2-tRNA + 27 EF-Tu.GTP.glu1-tRNA + 18 EF-Tu.GTP.gly1-tRNA + 4 EF-Tu.GTP.glyT-tRNA + 6 EF-Tu.GTP.glyU-tRNA + 13 EF-Tu.GTP.hisR-tRNA + 17 EF-Tu.GTP.ile1-tRNA + 15 EF-Tu.GTP.leu1-tRNA + 3 EF-Tu.GTP.leu2-tRNA + 9 EF-Tu.GTP.leuU-tRNA + 4 EF-Tu.GTP.leuZ-tRNA + 12 EF-Tu.GTP.lys1-tRNA + 12 EF-Tu.GTP.met1-tRNA + 12 EF-Tu.GTP.phe1-tRNA + 6 EF-Tu.GTP.pro1-tRNA + EF-Tu.GTP.pro2-tRNA + 4 EF-Tu.GTP.proL-tRNA + 6 EF-Tu.GTP.proM-tRNA + EF-Tu.GTP.ser1-tRNA + 2 EF-Tu.GTP.ser3-tRNA + 2 EF-Tu.GTP.serT-tRNA + 8 EF-Tu.GTP.serV-tRNA + 8 EF-Tu.GTP.thr1-tRNA + 3 EF-Tu.GTP.thr2-tRNA + 8 EF-Tu.GTP.thr3-tRNA + 2 EF-Tu.GTP.thrU-tRNA + 6 EF-Tu.GTP.trpT-tRNA + 9 EF-Tu.GTP.tyr1-tRNA + 10 EF-Tu.GTP.val1-tRNA + 4 EF-Tu.GTP.val2-tRNA + 5 EF-Tu.GTP.val3-tRNA + 1640 mg2 + rib_ini_b3888_1 -> rib_70_elo1_b3888_1_cplx. tl_elo_b3888_1_rib1, no gene assigned.
- 327 H2O + rib_70_elo1_b3888_1_cplx -> 327 EF-G.GDP + 327 EF-Tu.GDP + 19 ala1_tRNA + 8 ala2_tRNA + 18 arg1_tRNA + argU_tRNA + 3 argX_tRNA + 7 asn1_tRNA + 15 asp1_tRNA + 2 cysT_tRNA + fmet_tRNA + 13 gln1_tRNA + 5 gln2_tRNA + 26 glu1_tRNA + 18 gly1_tRNA + 4 glyT_tRNA + 6 glyU_tRNA + 654 H+ + 13 hisR_tRNA + 17 ile1_tRNA + 15 leu1_tRNA + 3 leu2_tRNA + 9 leuU_tRNA + 4 leuZ_tRNA + 12 lys1_tRNA + 12 met1_tRNA + 1640 mg2 + 12 phe1_tRNA + 654 Phosphate + 6 pro1_tRNA + pro2_tRNA + 4 proL_tRNA + 6 proM_tRNA + rib_70_elo2_b3888_1_cplx + ser1_tRNA + 2 ser3_tRNA + 2 serT_tRNA + 8 serV_tRNA + 8 thr1_tRNA + 3 thr2_tRNA + 8 thr3_tRNA + 2 thrU_tRNA + 6 trpT_tRNA + 9 tyr1_tRNA + 10 val1_tRNA + 4 val2_tRNA + 5 val3_tRNA. tl_elo_b3888_1_rib2, no gene assigned.
- 2952 EF-G.GTP + 171 EF-Tu.GTP.ala1-tRNA + 72 EF-Tu.GTP.ala2-tRNA + 162 EF-Tu.GTP.arg1-tRNA + 9 EF-Tu.GTP.argU-tRNA + 27 EF-Tu.GTP.argX-tRNA + 63 EF-Tu.GTP.asn1-tRNA + 135 EF-Tu.GTP.asp1-tRNA + 18 EF-Tu.GTP.cysT-tRNA + 117 EF-Tu.GTP.gln1-tRNA + 45 EF-Tu.GTP.gln2-tRNA + 243 EF-Tu.GTP.glu1-tRNA + 162 EF-Tu.GTP.gly1-tRNA + 36 EF-Tu.GTP.glyT-tRNA + 54 EF-Tu.GTP.glyU-tRNA + 117 EF-Tu.GTP.hisR-tRNA + 153 EF-Tu.GTP.ile1-tRNA + 135 EF-Tu.GTP.leu1-tRNA + 27 EF-Tu.GTP.leu2-tRNA + 81 EF-Tu.GTP.leuU-tRNA + 36 EF-Tu.GTP.leuZ-tRNA + 108 EF-Tu.GTP.lys1-tRNA + 108 EF-Tu.GTP.met1-tRNA + 108 EF-Tu.GTP.phe1-tRNA + 54 EF-Tu.GTP.pro1-tRNA + 9 EF-Tu.GTP.pro2-tRNA + 36 EF-Tu.GTP.proL-tRNA + 54 EF-Tu.GTP.proM-tRNA + 9 EF-Tu.GTP.ser1-tRNA + 18 EF-Tu.GTP.ser3-tRNA + 18 EF-Tu.GTP.serT-tRNA + 72 EF-Tu.GTP.serV-tRNA + 72 EF-Tu.GTP.thr1-tRNA + 27 EF-Tu.GTP.thr2-tRNA + 72 EF-Tu.GTP.thr3-tRNA + 18 EF-Tu.GTP.thrU-tRNA + 54 EF-Tu.GTP.trpT-tRNA + 81 EF-Tu.GTP.tyr1-tRNA + 90 EF-Tu.GTP.val1-tRNA + 36 EF-Tu.GTP.val2-tRNA + 45 EF-Tu.GTP.val3-tRNA + 14760 mg2 + rib_ini_b3888_9 -> rib_70_elo1_b3888_9_cplx. tl_elo_b3888_9_rib1, no gene assigned.
- 2943 H2O + rib_70_elo1_b3888_9_cplx -> 2943 EF-G.GDP + 2943 EF-Tu.GDP + 171 ala1_tRNA + 72 ala2_tRNA + 162 arg1_tRNA + 9 argU_tRNA + 27 argX_tRNA + 63 asn1_tRNA + 135 asp1_tRNA + 18 cysT_tRNA + 9 fmet_tRNA + 117 gln1_tRNA + 45 gln2_tRNA + 234 glu1_tRNA + 162 gly1_tRNA + 36 glyT_tRNA + 54 glyU_tRNA + 5886 H+ + 117 hisR_tRNA + 153 ile1_tRNA + 135 leu1_tRNA + 27 leu2_tRNA + 81 leuU_tRNA + 36 leuZ_tRNA + 108 lys1_tRNA + 108 met1_tRNA + 14760 mg2 + 108 phe1_tRNA + 5886 Phosphate + 54 pro1_tRNA + 9 pro2_tRNA + 36 proL_tRNA + 54 proM_tRNA + rib_70_elo2_b3888_9_cplx + 9 ser1_tRNA + 18 ser3_tRNA + 18 serT_tRNA + 72 serV_tRNA + 72 thr1_tRNA + 27 thr2_tRNA + 72 thr3_tRNA + 18 thrU_tRNA + 54 trpT_tRNA + 81 tyr1_tRNA + 90 val1_tRNA + 36 val2_tRNA + 45 val3_tRNA. tl_elo_b3888_9_rib2, no gene assigned.
- 5544 EF-G.GTP + 360 EF-Tu.GTP.ala1-tRNA + 234 EF-Tu.GTP.ala2-tRNA + 270 EF-Tu.GTP.arg1-tRNA + 18 EF-Tu.GTP.argX-tRNA + 162 EF-Tu.GTP.asn1-tRNA + 342 EF-Tu.GTP.asp1-tRNA + 144 EF-Tu.GTP.cysT-tRNA + 126 EF-Tu.GTP.gln1-tRNA + 126 EF-Tu.GTP.gln2-tRNA + 486 EF-Tu.GTP.glu1-tRNA + 198 EF-Tu.GTP.gly1-tRNA + 18 EF-Tu.GTP.glyT-tRNA + 18 EF-Tu.GTP.glyU-tRNA + 126 EF-Tu.GTP.hisR-tRNA + 270 EF-Tu.GTP.ile1-tRNA + 18 EF-Tu.GTP.ile2-tRNA + 504 EF-Tu.GTP.leu1-tRNA + 18 EF-Tu.GTP.leu2-tRNA + 90 EF-Tu.GTP.leuU-tRNA + 18 EF-Tu.GTP.leuW-tRNA + 36 EF-Tu.GTP.leuZ-tRNA + 288 EF-Tu.GTP.lys1-tRNA + 162 EF-Tu.GTP.met1-tRNA + 126 EF-Tu.GTP.phe1-tRNA + 216 EF-Tu.GTP.pro1-tRNA + 54 EF-Tu.GTP.pro2-tRNA + 36 EF-Tu.GTP.proL-tRNA + 18 EF-Tu.GTP.proM-tRNA + 54 EF-Tu.GTP.ser1-tRNA + 54 EF-Tu.GTP.ser2-tRNA + 72 EF-Tu.GTP.ser3-tRNA + 18 EF-Tu.GTP.serT-tRNA + 216 EF-Tu.GTP.serV-tRNA + 18 EF-Tu.GTP.thr1-tRNA + 90 EF-Tu.GTP.thr2-tRNA + 18 EF-Tu.GTP.thr3-tRNA + 90 EF-Tu.GTP.trpT-tRNA + 198 EF-Tu.GTP.tyr1-tRNA + 180 EF-Tu.GTP.val1-tRNA + 18 EF-Tu.GTP.val2-tRNA + 36 EF-Tu.GTP.val3-tRNA + 27720 mg2 + rib_ini_b3891_18 -> rib_70_elo1_b3891_18_cplx. tl_elo_b3891_18_rib1, no gene assigned.
- 5526 H2O + rib_70_elo1_b3891_18_cplx -> 5526 EF-G.GDP + 5526 EF-Tu.GDP + 360 ala1_tRNA + 234 ala2_tRNA + 270 arg1_tRNA + 18 argX_tRNA + 162 asn1_tRNA + 342 asp1_tRNA + 144 cysT_tRNA + 18 fmet_tRNA + 126 gln1_tRNA + 126 gln2_tRNA + 468 glu1_tRNA + 198 gly1_tRNA + 18 glyT_tRNA + 18 glyU_tRNA + 11052 H+ + 126 hisR_tRNA + 270 ile1_tRNA + 18 ile2_tRNA + 504 leu1_tRNA + 18 leu2_tRNA + 90 leuU_tRNA + 18 leuW_tRNA + 36 leuZ_tRNA + 288 lys1_tRNA + 162 met1_tRNA + 27720 mg2 + 126 phe1_tRNA + 11052 Phosphate + 216 pro1_tRNA + 54 pro2_tRNA + 36 proL_tRNA + 18 proM_tRNA + rib_70_elo2_b3891_18_cplx + 54 ser1_tRNA + 54 ser2_tRNA + 72 ser3_tRNA + 18 serT_tRNA + 216 serV_tRNA + 18 thr1_tRNA + 90 thr2_tRNA + 18 thr3_tRNA + 90 trpT_tRNA + 198 tyr1_tRNA + 180 val1_tRNA + 18 val2_tRNA + 36 val3_tRNA. tl_elo_b3891_18_rib2, no gene assigned.
- 308 EF-G.GTP + 20 EF-Tu.GTP.ala1-tRNA + 13 EF-Tu.GTP.ala2-tRNA + 15 EF-Tu.GTP.arg1-tRNA + EF-Tu.GTP.argX-tRNA + 9 EF-Tu.GTP.asn1-tRNA + 19 EF-Tu.GTP.asp1-tRNA + 8 EF-Tu.GTP.cysT-tRNA + 7 EF-Tu.GTP.gln1-tRNA + 7 EF-Tu.GTP.gln2-tRNA + 27 EF-Tu.GTP.glu1-tRNA + 11 EF-Tu.GTP.gly1-tRNA + EF-Tu.GTP.glyT-tRNA + EF-Tu.GTP.glyU-tRNA + 7 EF-Tu.GTP.hisR-tRNA + 15 EF-Tu.GTP.ile1-tRNA + EF-Tu.GTP.ile2-tRNA + 28 EF-Tu.GTP.leu1-tRNA + EF-Tu.GTP.leu2-tRNA + 5 EF-Tu.GTP.leuU-tRNA + EF-Tu.GTP.leuW-tRNA + 2 EF-Tu.GTP.leuZ-tRNA + 16 EF-Tu.GTP.lys1-tRNA + 9 EF-Tu.GTP.met1-tRNA + 7 EF-Tu.GTP.phe1-tRNA + 12 EF-Tu.GTP.pro1-tRNA + 3 EF-Tu.GTP.pro2-tRNA + 2 EF-Tu.GTP.proL-tRNA + EF-Tu.GTP.proM-tRNA + 3 EF-Tu.GTP.ser1-tRNA + 3 EF-Tu.GTP.ser2-tRNA + 4 EF-Tu.GTP.ser3-tRNA + EF-Tu.GTP.serT-tRNA + 12 EF-Tu.GTP.serV-tRNA + EF-Tu.GTP.thr1-tRNA + 5 EF-Tu.GTP.thr2-tRNA + EF-Tu.GTP.thr3-tRNA + 5 EF-Tu.GTP.trpT-tRNA + 11 EF-Tu.GTP.tyr1-tRNA + 10 EF-Tu.GTP.val1-tRNA + EF-Tu.GTP.val2-tRNA + 2 EF-Tu.GTP.val3-tRNA + 1540 mg2 + rib_ini_b3891_1 -> rib_70_elo1_b3891_1_cplx. tl_elo_b3891_1_rib1, no gene assigned.
- 307 H2O + rib_70_elo1_b3891_1_cplx -> 307 EF-G.GDP + 307 EF-Tu.GDP + 20 ala1_tRNA + 13 ala2_tRNA + 15 arg1_tRNA + argX_tRNA + 9 asn1_tRNA + 19 asp1_tRNA + 8 cysT_tRNA + fmet_tRNA + 7 gln1_tRNA + 7 gln2_tRNA + 26 glu1_tRNA + 11 gly1_tRNA + glyT_tRNA + glyU_tRNA + 614 H+ + 7 hisR_tRNA + 15 ile1_tRNA + ile2_tRNA + 28 leu1_tRNA + leu2_tRNA + 5 leuU_tRNA + leuW_tRNA + 2 leuZ_tRNA + 16 lys1_tRNA + 9 met1_tRNA + 1540 mg2 + 7 phe1_tRNA + 614 Phosphate + 12 pro1_tRNA + 3 pro2_tRNA + 2 proL_tRNA + proM_tRNA + rib_70_elo2_b3891_1_cplx + 3 ser1_tRNA + 3 ser2_tRNA + 4 ser3_tRNA + serT_tRNA + 12 serV_tRNA + thr1_tRNA + 5 thr2_tRNA + thr3_tRNA + 5 trpT_tRNA + 11 tyr1_tRNA + 10 val1_tRNA + val2_tRNA + 2 val3_tRNA. tl_elo_b3891_1_rib2, no gene assigned.
- 2772 EF-G.GTP + 180 EF-Tu.GTP.ala1-tRNA + 117 EF-Tu.GTP.ala2-tRNA + 135 EF-Tu.GTP.arg1-tRNA + 9 EF-Tu.GTP.argX-tRNA + 81 EF-Tu.GTP.asn1-tRNA + 171 EF-Tu.GTP.asp1-tRNA + 72 EF-Tu.GTP.cysT-tRNA + 63 EF-Tu.GTP.gln1-tRNA + 63 EF-Tu.GTP.gln2-tRNA + 243 EF-Tu.GTP.glu1-tRNA + 99 EF-Tu.GTP.gly1-tRNA + 9 EF-Tu.GTP.glyT-tRNA + 9 EF-Tu.GTP.glyU-tRNA + 63 EF-Tu.GTP.hisR-tRNA + 135 EF-Tu.GTP.ile1-tRNA + 9 EF-Tu.GTP.ile2-tRNA + 252 EF-Tu.GTP.leu1-tRNA + 9 EF-Tu.GTP.leu2-tRNA + 45 EF-Tu.GTP.leuU-tRNA + 9 EF-Tu.GTP.leuW-tRNA + 18 EF-Tu.GTP.leuZ-tRNA + 144 EF-Tu.GTP.lys1-tRNA + 81 EF-Tu.GTP.met1-tRNA + 63 EF-Tu.GTP.phe1-tRNA + 108 EF-Tu.GTP.pro1-tRNA + 27 EF-Tu.GTP.pro2-tRNA + 18 EF-Tu.GTP.proL-tRNA + 9 EF-Tu.GTP.proM-tRNA + 27 EF-Tu.GTP.ser1-tRNA + 27 EF-Tu.GTP.ser2-tRNA + 36 EF-Tu.GTP.ser3-tRNA + 9 EF-Tu.GTP.serT-tRNA + 108 EF-Tu.GTP.serV-tRNA + 9 EF-Tu.GTP.thr1-tRNA + 45 EF-Tu.GTP.thr2-tRNA + 9 EF-Tu.GTP.thr3-tRNA + 45 EF-Tu.GTP.trpT-tRNA + 99 EF-Tu.GTP.tyr1-tRNA + 90 EF-Tu.GTP.val1-tRNA + 9 EF-Tu.GTP.val2-tRNA + 18 EF-Tu.GTP.val3-tRNA + 13860 mg2 + rib_ini_b3891_9 -> rib_70_elo1_b3891_9_cplx. tl_elo_b3891_9_rib1, no gene assigned.
- 2763 H2O + rib_70_elo1_b3891_9_cplx -> 2763 EF-G.GDP + 2763 EF-Tu.GDP + 180 ala1_tRNA + 117 ala2_tRNA + 135 arg1_tRNA + 9 argX_tRNA + 81 asn1_tRNA + 171 asp1_tRNA + 72 cysT_tRNA + 9 fmet_tRNA + 63 gln1_tRNA + 63 gln2_tRNA + 234 glu1_tRNA + 99 gly1_tRNA + 9 glyT_tRNA + 9 glyU_tRNA + 5526 H+ + 63 hisR_tRNA + 135 ile1_tRNA + 9 ile2_tRNA + 252 leu1_tRNA + 9 leu2_tRNA + 45 leuU_tRNA + 9 leuW_tRNA + 18 leuZ_tRNA + 144 lys1_tRNA + 81 met1_tRNA + 13860 mg2 + 63 phe1_tRNA + 5526 Phosphate + 108 pro1_tRNA + 27 pro2_tRNA + 18 proL_tRNA + 9 proM_tRNA + rib_70_elo2_b3891_9_cplx + 27 ser1_tRNA + 27 ser2_tRNA + 36 ser3_tRNA + 9 serT_tRNA + 108 serV_tRNA + 9 thr1_tRNA + 45 thr2_tRNA + 9 thr3_tRNA + 45 trpT_tRNA + 99 tyr1_tRNA + 90 val1_tRNA + 9 val2_tRNA + 18 val3_tRNA. tl_elo_b3891_9_rib2, no gene assigned.
- 2520 EF-G.GTP + 168 EF-Tu.GTP.ala1-tRNA + 84 EF-Tu.GTP.ala2-tRNA + 156 EF-Tu.GTP.arg1-tRNA + 12 EF-Tu.GTP.argX-tRNA + 84 EF-Tu.GTP.asn1-tRNA + 48 EF-Tu.GTP.asp1-tRNA + 24 EF-Tu.GTP.cysT-tRNA + 24 EF-Tu.GTP.gln1-tRNA + 12 EF-Tu.GTP.gln2-tRNA + 84 EF-Tu.GTP.glu1-tRNA + 84 EF-Tu.GTP.gly1-tRNA + 12 EF-Tu.GTP.glyT-tRNA + 24 EF-Tu.GTP.glyU-tRNA + 96 EF-Tu.GTP.hisR-tRNA + 264 EF-Tu.GTP.ile1-tRNA + 108 EF-Tu.GTP.leu1-tRNA + 24 EF-Tu.GTP.leu2-tRNA + 12 EF-Tu.GTP.leuU-tRNA + 12 EF-Tu.GTP.leuW-tRNA + 24 EF-Tu.GTP.leuZ-tRNA + 120 EF-Tu.GTP.lys1-tRNA + 84 EF-Tu.GTP.met1-tRNA + 216 EF-Tu.GTP.phe1-tRNA + 72 EF-Tu.GTP.pro1-tRNA + 24 EF-Tu.GTP.pro2-tRNA + 12 EF-Tu.GTP.ser1-tRNA + 12 EF-Tu.GTP.ser3-tRNA + 24 EF-Tu.GTP.serT-tRNA + 36 EF-Tu.GTP.serV-tRNA + 72 EF-Tu.GTP.thr1-tRNA + 24 EF-Tu.GTP.thr3-tRNA + 24 EF-Tu.GTP.thrU-tRNA + 120 EF-Tu.GTP.trpT-tRNA + 72 EF-Tu.GTP.tyr1-tRNA + 144 EF-Tu.GTP.val1-tRNA + 48 EF-Tu.GTP.val2-tRNA + 60 EF-Tu.GTP.val3-tRNA + 12600 mg2 + rib_ini_b3892_12 -> rib_70_elo1_b3892_12_cplx. tl_elo_b3892_12_rib1, no gene assigned.
- 2508 H2O + rib_70_elo1_b3892_12_cplx -> 2508 EF-G.GDP + 2508 EF-Tu.GDP + 168 ala1_tRNA + 84 ala2_tRNA + 156 arg1_tRNA + 12 argX_tRNA + 84 asn1_tRNA + 48 asp1_tRNA + 24 cysT_tRNA + 12 fmet_tRNA + 24 gln1_tRNA + 12 gln2_tRNA + 72 glu1_tRNA + 84 gly1_tRNA + 12 glyT_tRNA + 24 glyU_tRNA + 5016 H+ + 96 hisR_tRNA + 264 ile1_tRNA + 108 leu1_tRNA + 24 leu2_tRNA + 12 leuU_tRNA + 12 leuW_tRNA + 24 leuZ_tRNA + 120 lys1_tRNA + 84 met1_tRNA + 12600 mg2 + 216 phe1_tRNA + 5016 Phosphate + 72 pro1_tRNA + 24 pro2_tRNA + rib_70_elo2_b3892_12_cplx + 12 ser1_tRNA + 12 ser3_tRNA + 24 serT_tRNA + 36 serV_tRNA + 72 thr1_tRNA + 24 thr3_tRNA + 24 thrU_tRNA + 120 trpT_tRNA + 72 tyr1_tRNA + 144 val1_tRNA + 48 val2_tRNA + 60 val3_tRNA. tl_elo_b3892_12_rib2, no gene assigned.
- 210 EF-G.GTP + 14 EF-Tu.GTP.ala1-tRNA + 7 EF-Tu.GTP.ala2-tRNA + 13 EF-Tu.GTP.arg1-tRNA + EF-Tu.GTP.argX-tRNA + 7 EF-Tu.GTP.asn1-tRNA + 4 EF-Tu.GTP.asp1-tRNA + 2 EF-Tu.GTP.cysT-tRNA + 2 EF-Tu.GTP.gln1-tRNA + EF-Tu.GTP.gln2-tRNA + 7 EF-Tu.GTP.glu1-tRNA + 7 EF-Tu.GTP.gly1-tRNA + EF-Tu.GTP.glyT-tRNA + 2 EF-Tu.GTP.glyU-tRNA + 8 EF-Tu.GTP.hisR-tRNA + 22 EF-Tu.GTP.ile1-tRNA + 9 EF-Tu.GTP.leu1-tRNA + 2 EF-Tu.GTP.leu2-tRNA + EF-Tu.GTP.leuU-tRNA + EF-Tu.GTP.leuW-tRNA + 2 EF-Tu.GTP.leuZ-tRNA + 10 EF-Tu.GTP.lys1-tRNA + 7 EF-Tu.GTP.met1-tRNA + 18 EF-Tu.GTP.phe1-tRNA + 6 EF-Tu.GTP.pro1-tRNA + 2 EF-Tu.GTP.pro2-tRNA + EF-Tu.GTP.ser1-tRNA + EF-Tu.GTP.ser3-tRNA + 2 EF-Tu.GTP.serT-tRNA + 3 EF-Tu.GTP.serV-tRNA + 6 EF-Tu.GTP.thr1-tRNA + 2 EF-Tu.GTP.thr3-tRNA + 2 EF-Tu.GTP.thrU-tRNA + 10 EF-Tu.GTP.trpT-tRNA + 6 EF-Tu.GTP.tyr1-tRNA + 12 EF-Tu.GTP.val1-tRNA + 4 EF-Tu.GTP.val2-tRNA + 5 EF-Tu.GTP.val3-tRNA + 1050 mg2 + rib_ini_b3892_1 -> rib_70_elo1_b3892_1_cplx. tl_elo_b3892_1_rib1, no gene assigned.
- 209 H2O + rib_70_elo1_b3892_1_cplx -> 209 EF-G.GDP + 209 EF-Tu.GDP + 14 ala1_tRNA + 7 ala2_tRNA + 13 arg1_tRNA + argX_tRNA + 7 asn1_tRNA + 4 asp1_tRNA + 2 cysT_tRNA + fmet_tRNA + 2 gln1_tRNA + gln2_tRNA + 6 glu1_tRNA + 7 gly1_tRNA + glyT_tRNA + 2 glyU_tRNA + 418 H+ + 8 hisR_tRNA + 22 ile1_tRNA + 9 leu1_tRNA + 2 leu2_tRNA + leuU_tRNA + leuW_tRNA + 2 leuZ_tRNA + 10 lys1_tRNA + 7 met1_tRNA + 1050 mg2 + 18 phe1_tRNA + 418 Phosphate + 6 pro1_tRNA + 2 pro2_tRNA + rib_70_elo2_b3892_1_cplx + ser1_tRNA + ser3_tRNA + 2 serT_tRNA + 3 serV_tRNA + 6 thr1_tRNA + 2 thr3_tRNA + 2 thrU_tRNA + 10 trpT_tRNA + 6 tyr1_tRNA + 12 val1_tRNA + 4 val2_tRNA + 5 val3_tRNA. tl_elo_b3892_1_rib2, no gene assigned.
- 1260 EF-G.GTP + 84 EF-Tu.GTP.ala1-tRNA + 42 EF-Tu.GTP.ala2-tRNA + 78 EF-Tu.GTP.arg1-tRNA + 6 EF-Tu.GTP.argX-tRNA + 42 EF-Tu.GTP.asn1-tRNA + 24 EF-Tu.GTP.asp1-tRNA + 12 EF-Tu.GTP.cysT-tRNA + 12 EF-Tu.GTP.gln1-tRNA + 6 EF-Tu.GTP.gln2-tRNA + 42 EF-Tu.GTP.glu1-tRNA + 42 EF-Tu.GTP.gly1-tRNA + 6 EF-Tu.GTP.glyT-tRNA + 12 EF-Tu.GTP.glyU-tRNA + 48 EF-Tu.GTP.hisR-tRNA + 132 EF-Tu.GTP.ile1-tRNA + 54 EF-Tu.GTP.leu1-tRNA + 12 EF-Tu.GTP.leu2-tRNA + 6 EF-Tu.GTP.leuU-tRNA + 6 EF-Tu.GTP.leuW-tRNA + 12 EF-Tu.GTP.leuZ-tRNA + 60 EF-Tu.GTP.lys1-tRNA + 42 EF-Tu.GTP.met1-tRNA + 108 EF-Tu.GTP.phe1-tRNA + 36 EF-Tu.GTP.pro1-tRNA + 12 EF-Tu.GTP.pro2-tRNA + 6 EF-Tu.GTP.ser1-tRNA + 6 EF-Tu.GTP.ser3-tRNA + 12 EF-Tu.GTP.serT-tRNA + 18 EF-Tu.GTP.serV-tRNA + 36 EF-Tu.GTP.thr1-tRNA + 12 EF-Tu.GTP.thr3-tRNA + 12 EF-Tu.GTP.thrU-tRNA + 60 EF-Tu.GTP.trpT-tRNA + 36 EF-Tu.GTP.tyr1-tRNA + 72 EF-Tu.GTP.val1-tRNA + 24 EF-Tu.GTP.val2-tRNA + 30 EF-Tu.GTP.val3-tRNA + 6300 mg2 + rib_ini_b3892_6 -> rib_70_elo1_b3892_6_cplx. tl_elo_b3892_6_rib1, no gene assigned.
- 1254 H2O + rib_70_elo1_b3892_6_cplx -> 1254 EF-G.GDP + 1254 EF-Tu.GDP + 84 ala1_tRNA + 42 ala2_tRNA + 78 arg1_tRNA + 6 argX_tRNA + 42 asn1_tRNA + 24 asp1_tRNA + 12 cysT_tRNA + 6 fmet_tRNA + 12 gln1_tRNA + 6 gln2_tRNA + 36 glu1_tRNA + 42 gly1_tRNA + 6 glyT_tRNA + 12 glyU_tRNA + 2508 H+ + 48 hisR_tRNA + 132 ile1_tRNA + 54 leu1_tRNA + 12 leu2_tRNA + 6 leuU_tRNA + 6 leuW_tRNA + 12 leuZ_tRNA + 60 lys1_tRNA + 42 met1_tRNA + 6300 mg2 + 108 phe1_tRNA + 2508 Phosphate + 36 pro1_tRNA + 12 pro2_tRNA + rib_70_elo2_b3892_6_cplx + 6 ser1_tRNA + 6 ser3_tRNA + 12 serT_tRNA + 18 serV_tRNA + 36 thr1_tRNA + 12 thr3_tRNA + 12 thrU_tRNA + 60 trpT_tRNA + 36 tyr1_tRNA + 72 val1_tRNA + 24 val2_tRNA + 30 val3_tRNA. tl_elo_b3892_6_rib2, no gene assigned.
- 5083 EF-G.GTP + 374 EF-Tu.GTP.ala1-tRNA + 85 EF-Tu.GTP.ala2-tRNA + 204 EF-Tu.GTP.arg1-tRNA + 17 EF-Tu.GTP.argX-tRNA + 272 EF-Tu.GTP.asn1-tRNA + 323 EF-Tu.GTP.asp1-tRNA + 272 EF-Tu.GTP.cysT-tRNA + 119 EF-Tu.GTP.gln1-tRNA + 51 EF-Tu.GTP.gln2-tRNA + 391 EF-Tu.GTP.glu1-tRNA + 374 EF-Tu.GTP.gly1-tRNA + 34 EF-Tu.GTP.glyU-tRNA + 136 EF-Tu.GTP.hisR-tRNA + 289 EF-Tu.GTP.ile1-tRNA + 187 EF-Tu.GTP.leu1-tRNA + 17 EF-Tu.GTP.leu2-tRNA + 51 EF-Tu.GTP.leuU-tRNA + 17 EF-Tu.GTP.leuZ-tRNA + 289 EF-Tu.GTP.lys1-tRNA + 68 EF-Tu.GTP.met1-tRNA + 153 EF-Tu.GTP.phe1-tRNA + 153 EF-Tu.GTP.pro1-tRNA + 17 EF-Tu.GTP.pro2-tRNA + 34 EF-Tu.GTP.proL-tRNA + 68 EF-Tu.GTP.proM-tRNA + 51 EF-Tu.GTP.ser1-tRNA + 17 EF-Tu.GTP.ser2-tRNA + 51 EF-Tu.GTP.ser3-tRNA + 17 EF-Tu.GTP.serT-tRNA + 68 EF-Tu.GTP.serV-tRNA + 136 EF-Tu.GTP.thr1-tRNA + 17 EF-Tu.GTP.thr2-tRNA + 85 EF-Tu.GTP.thr3-tRNA + 17 EF-Tu.GTP.thrU-tRNA + 85 EF-Tu.GTP.trpT-tRNA + 170 EF-Tu.GTP.tyr1-tRNA + 187 EF-Tu.GTP.val1-tRNA + 102 EF-Tu.GTP.val2-tRNA + 85 EF-Tu.GTP.val3-tRNA + 25415 mg2 + rib_ini_b3893_17 -> rib_70_elo1_b3893_17_cplx. tl_elo_b3893_17_rib1, no gene assigned.
- 5066 H2O + rib_70_elo1_b3893_17_cplx -> 5066 EF-G.GDP + 5066 EF-Tu.GDP + 374 ala1_tRNA + 85 ala2_tRNA + 204 arg1_tRNA + 17 argX_tRNA + 272 asn1_tRNA + 323 asp1_tRNA + 272 cysT_tRNA + 17 fmet_tRNA + 119 gln1_tRNA + 51 gln2_tRNA + 391 glu1_tRNA + 374 gly1_tRNA + 34 glyU_tRNA + 10132 H+ + 136 hisR_tRNA + 289 ile1_tRNA + 187 leu1_tRNA + 17 leu2_tRNA + 51 leuU_tRNA + 17 leuZ_tRNA + 272 lys1_tRNA + 68 met1_tRNA + 25415 mg2 + 153 phe1_tRNA + 10132 Phosphate + 153 pro1_tRNA + 17 pro2_tRNA + 34 proL_tRNA + 68 proM_tRNA + rib_70_elo2_b3893_17_cplx + 51 ser1_tRNA + 17 ser2_tRNA + 51 ser3_tRNA + 17 serT_tRNA + 68 serV_tRNA + 136 thr1_tRNA + 17 thr2_tRNA + 85 thr3_tRNA + 17 thrU_tRNA + 85 trpT_tRNA + 170 tyr1_tRNA + 187 val1_tRNA + 102 val2_tRNA + 85 val3_tRNA. tl_elo_b3893_17_rib2, no gene assigned.
- 299 EF-G.GTP + 22 EF-Tu.GTP.ala1-tRNA + 5 EF-Tu.GTP.ala2-tRNA + 12 EF-Tu.GTP.arg1-tRNA + EF-Tu.GTP.argX-tRNA + 16 EF-Tu.GTP.asn1-tRNA + 19 EF-Tu.GTP.asp1-tRNA + 16 EF-Tu.GTP.cysT-tRNA + 7 EF-Tu.GTP.gln1-tRNA + 3 EF-Tu.GTP.gln2-tRNA + 23 EF-Tu.GTP.glu1-tRNA + 22 EF-Tu.GTP.gly1-tRNA + 2 EF-Tu.GTP.glyU-tRNA + 8 EF-Tu.GTP.hisR-tRNA + 17 EF-Tu.GTP.ile1-tRNA + 11 EF-Tu.GTP.leu1-tRNA + EF-Tu.GTP.leu2-tRNA + 3 EF-Tu.GTP.leuU-tRNA + EF-Tu.GTP.leuZ-tRNA + 17 EF-Tu.GTP.lys1-tRNA + 4 EF-Tu.GTP.met1-tRNA + 9 EF-Tu.GTP.phe1-tRNA + 9 EF-Tu.GTP.pro1-tRNA + EF-Tu.GTP.pro2-tRNA + 2 EF-Tu.GTP.proL-tRNA + 4 EF-Tu.GTP.proM-tRNA + 3 EF-Tu.GTP.ser1-tRNA + EF-Tu.GTP.ser2-tRNA + 3 EF-Tu.GTP.ser3-tRNA + EF-Tu.GTP.serT-tRNA + 4 EF-Tu.GTP.serV-tRNA + 8 EF-Tu.GTP.thr1-tRNA + EF-Tu.GTP.thr2-tRNA + 5 EF-Tu.GTP.thr3-tRNA + EF-Tu.GTP.thrU-tRNA + 5 EF-Tu.GTP.trpT-tRNA + 10 EF-Tu.GTP.tyr1-tRNA + 11 EF-Tu.GTP.val1-tRNA + 6 EF-Tu.GTP.val2-tRNA + 5 EF-Tu.GTP.val3-tRNA + 1495 mg2 + rib_ini_b3893_1 -> rib_70_elo1_b3893_1_cplx. tl_elo_b3893_1_rib1, no gene assigned.
- 298 H2O + rib_70_elo1_b3893_1_cplx -> 298 EF-G.GDP + 298 EF-Tu.GDP + 22 ala1_tRNA + 5 ala2_tRNA + 12 arg1_tRNA + argX_tRNA + 16 asn1_tRNA + 19 asp1_tRNA + 16 cysT_tRNA + fmet_tRNA + 7 gln1_tRNA + 3 gln2_tRNA + 23 glu1_tRNA + 22 gly1_tRNA + 2 glyU_tRNA + 596 H+ + 8 hisR_tRNA + 17 ile1_tRNA + 11 leu1_tRNA + leu2_tRNA + 3 leuU_tRNA + leuZ_tRNA + 16 lys1_tRNA + 4 met1_tRNA + 1495 mg2 + 9 phe1_tRNA + 596 Phosphate + 9 pro1_tRNA + pro2_tRNA + 2 proL_tRNA + 4 proM_tRNA + rib_70_elo2_b3893_1_cplx + 3 ser1_tRNA + ser2_tRNA + 3 ser3_tRNA + serT_tRNA + 4 serV_tRNA + 8 thr1_tRNA + thr2_tRNA + 5 thr3_tRNA + thrU_tRNA + 5 trpT_tRNA + 10 tyr1_tRNA + 11 val1_tRNA + 6 val2_tRNA + 5 val3_tRNA. tl_elo_b3893_1_rib2, no gene assigned.
- 2392 EF-G.GTP + 176 EF-Tu.GTP.ala1-tRNA + 40 EF-Tu.GTP.ala2-tRNA + 96 EF-Tu.GTP.arg1-tRNA + 8 EF-Tu.GTP.argX-tRNA + 128 EF-Tu.GTP.asn1-tRNA + 152 EF-Tu.GTP.asp1-tRNA + 128 EF-Tu.GTP.cysT-tRNA + 56 EF-Tu.GTP.gln1-tRNA + 24 EF-Tu.GTP.gln2-tRNA + 184 EF-Tu.GTP.glu1-tRNA + 176 EF-Tu.GTP.gly1-tRNA + 16 EF-Tu.GTP.glyU-tRNA + 64 EF-Tu.GTP.hisR-tRNA + 136 EF-Tu.GTP.ile1-tRNA + 88 EF-Tu.GTP.leu1-tRNA + 8 EF-Tu.GTP.leu2-tRNA + 24 EF-Tu.GTP.leuU-tRNA + 8 EF-Tu.GTP.leuZ-tRNA + 136 EF-Tu.GTP.lys1-tRNA + 32 EF-Tu.GTP.met1-tRNA + 72 EF-Tu.GTP.phe1-tRNA + 72 EF-Tu.GTP.pro1-tRNA + 8 EF-Tu.GTP.pro2-tRNA + 16 EF-Tu.GTP.proL-tRNA + 32 EF-Tu.GTP.proM-tRNA + 24 EF-Tu.GTP.ser1-tRNA + 8 EF-Tu.GTP.ser2-tRNA + 24 EF-Tu.GTP.ser3-tRNA + 8 EF-Tu.GTP.serT-tRNA + 32 EF-Tu.GTP.serV-tRNA + 64 EF-Tu.GTP.thr1-tRNA + 8 EF-Tu.GTP.thr2-tRNA + 40 EF-Tu.GTP.thr3-tRNA + 8 EF-Tu.GTP.thrU-tRNA + 40 EF-Tu.GTP.trpT-tRNA + 80 EF-Tu.GTP.tyr1-tRNA + 88 EF-Tu.GTP.val1-tRNA + 48 EF-Tu.GTP.val2-tRNA + 40 EF-Tu.GTP.val3-tRNA + 11960 mg2 + rib_ini_b3893_8 -> rib_70_elo1_b3893_8_cplx. tl_elo_b3893_8_rib1, no gene assigned.
- 2384 H2O + rib_70_elo1_b3893_8_cplx -> 2384 EF-G.GDP + 2384 EF-Tu.GDP + 176 ala1_tRNA + 40 ala2_tRNA + 96 arg1_tRNA + 8 argX_tRNA + 128 asn1_tRNA + 152 asp1_tRNA + 128 cysT_tRNA + 8 fmet_tRNA + 56 gln1_tRNA + 24 gln2_tRNA + 184 glu1_tRNA + 176 gly1_tRNA + 16 glyU_tRNA + 4768 H+ + 64 hisR_tRNA + 136 ile1_tRNA + 88 leu1_tRNA + 8 leu2_tRNA + 24 leuU_tRNA + 8 leuZ_tRNA + 128 lys1_tRNA + 32 met1_tRNA + 11960 mg2 + 72 phe1_tRNA + 4768 Phosphate + 72 pro1_tRNA + 8 pro2_tRNA + 16 proL_tRNA + 32 proM_tRNA + rib_70_elo2_b3893_8_cplx + 24 ser1_tRNA + 8 ser2_tRNA + 24 ser3_tRNA + 8 serT_tRNA + 32 serV_tRNA + 64 thr1_tRNA + 8 thr2_tRNA + 40 thr3_tRNA + 8 thrU_tRNA + 40 trpT_tRNA + 80 tyr1_tRNA + 88 val1_tRNA + 48 val2_tRNA + 40 val3_tRNA. tl_elo_b3893_8_rib2, no gene assigned.